BiGGr 562_55115: Unassigned
Organism: Escherichia coli (genome 562.55115)
26 reactions and 36 genes.
The model file names no subsystems; reactions are grouped by the subsystem or pathway that their identifiers have in BiGG, VMH, KEGG or MetaCyc, so a group may be only a fragment of its pathway.

- CO2 + H2O <-> hydrogencarbonate + hydron in the cytosol. HCO3 equilibration reaction, encoded by GDOOONCH_00125 or GDOOONCH_00303. Rhea 10748.
- 2 hydron + 2 superoxide -> hydrogen peroxide + dioxygen in the cytosol. superoxide dismutase, encoded by GDOOONCH_03806 or GDOOONCH_01604. Rhea 20696.
- 2 H2O + dioxygen + 7H-purine-2,6,8-triol -> 1-(5-hydroxy-2-oxo-2,3-dihydroimidazol-4-yl)urea + CO2 + hydrogen peroxide in the cytosol. uricase (EC 1.7.3.3), no gene assigned.
- hydrogen peroxide + hydron + NADH(2-) -> 2 H2O + NAD(1-) in the cytosol. NADH peroxidase (EC 1.11.1.1), encoded by GDOOONCH_00569 and GDOOONCH_00568. Rhea 18509.
- betaine aldehyde + H2O + NAD(1-) -> glycine betaine + 2 hydron + NADH(2-) in the cytosol. betaine-aldehyde dehydrogenase (EC 1.2.1.8), encoded by GDOOONCH_00276. Rhea 15305.
- choline + NAD(1-) -> betaine aldehyde + hydron + NADH(2-) in the cytosol. choline dehydrogenase (EC 1.1.1, 1.1.1.1), encoded by GDOOONCH_00275. Rhea 33051.
- betaine aldehyde + H2O + NADP(3-) -> glycine betaine + 2 hydron + NADPH(4-) in the cytosol. betaine-aldehyde dehydrogenase (EC 1.2.1.8), encoded by GDOOONCH_00276. Rhea 30067.
- 2 Flavodoxin semi oxidized + NADPH(4-) -> 2 Flavodoxin reduced + hydron + NADP(3-) in the cytosol. Flavodoxin reductase (NADPH), encoded by (GDOOONCH_03822 and GDOOONCH_02726) or (GDOOONCH_03822 and GDOOONCH_00647).
- Thiosulfate + hydrogen cyanide -> hydron + sulfite + thiocyanate in the cytosol. Cyanide sulfurtransferase, encoded by GDOOONCH_03272 or GDOOONCH_02506 or GDOOONCH_02388.
- 2 hydrogen peroxide -> 2 H2O + dioxygen in the cytosol. catalase (EC 1.11.1.21, 1.11.1.6), encoded by GDOOONCH_01682 or GDOOONCH_03841. Rhea 20309.
- 2 hydron + 2 superoxide -> hydrogen peroxide + dioxygen in the periplasm. superoxide dismutase (EC 1.15.1.1), encoded by GDOOONCH_01594. Rhea 20696.
- H2O + hydrogenphosphite -> dihydrogen + phosphate in the periplasm. Phosphonate hydrogenase (periplasm), encoded by GDOOONCH_00340.
- Glutaredoxin (oxidized) + 2 glutathionate(1-) -> Glutaredoxin (reduced) + glutathione disulfide(2-) in the cytosol. Glutaredoxin reductase, encoded by GDOOONCH_01052 or GDOOONCH_03471 or GDOOONCH_01602 or GDOOONCH_00843.
- trans-aconitate(3-) + (S)-S-adenosyl-L-methionine -> (2E)-3-(methoxycarbonyl)pent-2-enedioate(2-) + S-adenosyl-L-homocysteine zwitterion in the cytosol. Trans-aconitate methyltransferase (EC 2.1.1.144), encoded by GDOOONCH_01472.
- ATP(4-) + H2O + selanide -> Selenophosphate + adenosine 5'-monophosphate(2-) + phosphate in the cytosol. Selenophosphate synthase, encoded by GDOOONCH_01714.
- Applipoprotein + 1,2-dihexadecanoyl-sn-glycero-3-phosphoethanolamine zwitterion -> 2-hexadecanoyl-sn-glycero-3-phosphoethanolamine zwitterion + Lipoprotein in the periplasm. Apolipoprotein N-acyltransferase (phosphatidylethanolamine, periplasm), encoded by GDOOONCH_01626 and GDOOONCH_00623.
- Applipoprotein + Phosphatidylglycerol (dihexadecanoyl, n-C16:0) -> 2-Acyl-sn-glycero-3-phosphoglycerol (n-C16:0) + Lipoprotein in the periplasm. Apolipoprotein N-acyltransferase (phosphatidylglycerol, periplasm), encoded by GDOOONCH_01626 and GDOOONCH_00623.
- Reduced thioredoxin + hydrogen peroxide -> Oxidized thioredoxin + 2 H2O in the cytosol. Hydrogen peroxide reductase (thioredoxin), encoded by (GDOOONCH_03659 and GDOOONCH_02345) or GDOOONCH_01660 or (GDOOONCH_02453 and GDOOONCH_02345).
- Protein disulfide isomerase II (oxidized) + 2 glutathionate(1-) -> Protein disulfide isomerase II (reduced) + glutathione disulfide(2-) in the periplasm. DsbC:glutathione thiotransferase, encoded by GDOOONCH_02724.
- Periplasmic disulfide isomerase/thiol-disulphide oxidase (oxidized) + 2 glutathionate(1-) -> Periplasmic disulfide isomerase/thiol-disulphide oxidase (reduced) + glutathione disulfide(2-) in the periplasm. DsbG:glutathione thiotransferase, encoded by GDOOONCH_00567.
- Periplasmic protein disulfide isomerase I (reduced) [periplasm] + ubiquinone-8 [cytosol] -> Periplasmic protein disulfide isomerase I (oxidized) [periplasm] + ubiquinol-8 [cytosol]. DsbA protein reoxidation reaction (aerobic), encoded by GDOOONCH_01151 and GDOOONCH_03754.
- Periplasmic protein disulfide isomerase I (reduced) [periplasm] + menaquinone-8 [cytosol] -> Periplasmic protein disulfide isomerase I (oxidized) [periplasm] + menaquinol-8 [cytosol]. DsbA protein reoxidation reaction (anaerobic), encoded by GDOOONCH_01151 and GDOOONCH_03754.
- Fused thiol:disulfide interchange protein (oxidized) + Reduced thioredoxin -> Fused thiol:disulfide interchange protein (reduced) + Oxidized thioredoxin in the cytosol. DsbD reductase, encoded by (GDOOONCH_02453 and GDOOONCH_04044) or (GDOOONCH_03659 and GDOOONCH_04044).
- (S)-S-adenosyl-L-methionine + tellurite -> S-adenosyl-L-homocysteine zwitterion + methanetelluronate(1-) in the cytosol. tellurite methyltransferase, encoded by GDOOONCH_01382.
- 2 glutathionate(1-) + hydrogen peroxide -> glutathione disulfide(2-) + 2 H2O in the cytosol. glutathione peridoxase (EC 1.11.1.9), encoded by GDOOONCH_01660. Rhea 16833.
- trans-aconitate(3-) <-> cis-aconitate(3-) in the cytosol. aconitate isomerase (spontaneous) (EC 5.3.3.7), spontaneous (no gene). Rhea 17265.

Genes: GDOOONCH_00125, GDOOONCH_00303, GDOOONCH_00276, GDOOONCH_03272, GDOOONCH_02506, GDOOONCH_02388, GDOOONCH_03806, GDOOONCH_01604, GDOOONCH_01682, GDOOONCH_03841, GDOOONCH_01594, GDOOONCH_00340, GDOOONCH_00275, GDOOONCH_01052, GDOOONCH_03471, GDOOONCH_01602, GDOOONCH_00843, GDOOONCH_01472, GDOOONCH_01714, GDOOONCH_01626, GDOOONCH_00623, GDOOONCH_03659, GDOOONCH_02345, GDOOONCH_01660, GDOOONCH_02453, GDOOONCH_02724, GDOOONCH_00567, GDOOONCH_01151, GDOOONCH_03754, GDOOONCH_04044, GDOOONCH_00569, GDOOONCH_00568, GDOOONCH_03822, GDOOONCH_02726, GDOOONCH_00647, GDOOONCH_01382